HOT1A3_annotate_genome_nogap_model_SEED_model (wosnat/HOT1A3-model): Ether lipid metabolism
Organism: an organism or community that the file does not name
4 reactions and 4 genes.
The model file names no subsystems; reactions are grouped by the subsystem or pathway that their identifiers have in BiGG, VMH, KEGG or MetaCyc, so a group may be only a fragment of its pathway.

1. rxn07261 (rxn07261_c0), EC 2.7.8.1
   CMP + 2 H+ + Plasmenylethanolamine ⇌ CDPethanolamine + 1-Alkenyl-2-acylglycerol  (cytosol_0)
   Genes: ACZ81_RS14780

2. CDPethanolamine 1 alkyl 2 acylglycerol ethanolaminephosphotransferase (rxn07100_c0), EC 2.7.8.1
   CDPethanolamine + 1-Alkyl-2-acylglycerol ⇌ CMP + 2 H+ + 1-Alkyl-2-acylglycerophosphoethanolamine  (cytosol_0)
   Genes: ACZ81_RS14780

3. Acyl-CoA:1-O-alkyl-2-acetyl-sn-glycerol O-acyltransferase (rxn06666_c0), EC 2.3.1.125
   Acyl-CoA + 1-Alkyl-2-acetyl-sn-glycerol → CoA + H+ + 1-O-Alkyl-2-acetyl-3-acyl-sn-glycerol  (cytosol_0)
   Genes: ACZ81_RS04885

4. Acetyl-CoA:1-alkyl-sn-glycero-3-phosphate 2-O-acetyltransferase (rxn06386_c0), EC 2.3.1.105
   Acetyl-CoA + 1-Alkyl-sn-glycero-3-phosphate → CoA + 2-Acetyl-1-alkyl-sn-glycero-3-phosphate  (cytosol_0)
   Genes: ACZ81_RS01900 or ACZ81_RS12165